AGORA2 Staphylococcus aureus subsp aureus WW2703 97: Unassigned
Organism: Staphylococcus aureus subsp aureus WW2703 97
5 reactions and 4 genes.

1. Propanoate:CoA ligase (AMP-forming) irreversible
   ATP + H+ + Propionate → Propinol adenylate + Diphosphate  (cytosol)
   Genes: SAYG_RS14150

2. Propinol Adenylate:Coa Ligase (AMP-Forming) Ec:6.2.1.17 Ec:6.2.1.1
   Propinol adenylate + CoA ⇌ AMP + H+ + Propanoyl-CoA  (cytosol)
   Genes: SAYG_RS14150

3. ATP:(R)-Glycerate 3-Phosphotransferase Ec:2.7.1.31
   ATP + D-glycerate → 3-Phospho-D-glycerate + ADP + H+  (cytosol)
   Genes: SAYG_RS17705 or SAYG_RS09785

4. Isocitrate:NADP+ Oxidoreductase (Decarboxylating) Ec:1.1.1.42
   Isocitrate + NADP+ ⇌ oxalatosuccinate(3-) + H+ + NADPH  (cytosol)
   Genes: SAYG_RS13965

5. Oxalosuccinate:NADP+ Oxidoreductase (Decarboxylating) Ec:1.1.1.42
   oxalatosuccinate(3-) + H+ → 2-Oxoglutarate + CO2  (cytosol)
   Genes: SAYG_RS13965